One subsystem of protein (wtscott31/megasphaera-mjr8396c-gem), a genome-scale metabolic model of Bifidobacterium adolescentis: 8 reactions and 3 genes.

1. ATP:NAD+ 2'-phosphotransferase, EC 2.7.1.23
   ATP + NAD -> H+ + ADP + NADP  (cytosol)
   Genes: WP_011743267.1
   KEGG R00104; MetaNetX MNXR101882

2. NADPH:NAD+ oxidoreductase (B-specific), EC 7.1.1.1
   NAD + NADPH <-> NADP + NADH  (cytosol)
   Genes: WP_003809448.1 and WP_035011071.1
   KEGG R00112; MetaNetX MNXR101898

3. NAD(P) transhydrogenase (periplasm), EC 7.1.1.1
   NADP [cytosol] + NADH [cytosol] + 2 H+ [extracellular space] -> 2 H+ [cytosol] + NAD [cytosol] + NADPH [cytosol]
   Genes: WP_003809448.1 and WP_035011071.1

4. NAD kinase (GTP), EC 2.7.1.23
   NAD + GTP -> H+ + NADP + GDP  (cytosol)
   Genes: WP_011743267.1

5. NAD kinase (dATP), EC 2.7.1.23
   NAD + dATP -> H+ + NADP + dADP  (cytosol)
   Genes: WP_011743267.1

6. NAD kinase (dGTP), EC 2.7.1.23
   NAD + dGTP -> H+ + NADP + dGDP  (cytosol)
   Genes: WP_011743267.1

7. NAD kinase (dCTP), EC 2.7.1.23
   NAD + dCTP -> H+ + NADP + dCDP  (cytosol)
   Genes: WP_011743267.1

8. NAD kinase (dTTP), EC 2.7.1.23
   NAD + TTP -> H+ + NADP + dTDP  (cytosol)
   Genes: WP_011743267.1

Genes: WP_011743267.1, WP_003809448.1, WP_035011071.1

Subsystem: NAD phosphorylation and transhydrogenation